W293_S158.asm1 (Gibbons-Lab/2023_cdiff_venturelli): D-Arginine and D-ornithine metabolism
Organism: an organism or community that the file does not name
5 reactions and 8 genes.
The model file names no subsystems; reactions are grouped by the subsystem or pathway that their identifiers have in BiGG, VMH, KEGG or MetaCyc, so a group may be only a fragment of its pathway.

- Ornithine → D-Ornithine in the cytosol. ORNR, encoded by W293_S158_k141_18_21 or W293_S158_k141_76_148 or W293_S158_k141_80_56.
- D-Ornithine → (2R,4S)-2,4-diaminopentanoate + H+ in the cytosol. O45AM, encoded by W293_S158_k141_76_150 and W293_S158_k141_76_151.
- (2R,4S)-2,4-diaminopentanoate + H2O + NADP+ → 2-amino-4-oxopentanoate + NADPH + Ammonium in the cytosol. DOP1, encoded by W293_S158_k141_76_154.
- 2-amino-4-oxopentanoate + CoA → Acetyl-CoA + D-Alanine in the cytosol. A24T, encoded by W293_S158_k141_76_152 and W293_S158_k141_76_153.
- (2R,4S)-2,4-diaminopentanoate + H2O + NAD+ → 2-amino-4-oxopentanoate + NADH + Ammonium in the cytosol. DOP2, encoded by W293_S158_k141_76_154.

Genes: W293_S158_k141_76_152, W293_S158_k141_76_153, W293_S158_k141_76_154, W293_S158_k141_76_150, W293_S158_k141_76_151, W293_S158_k141_18_21, W293_S158_k141_76_148, W293_S158_k141_80_56